Model Exported from COBRA Toolbox (emilpaulitz/PCM): MetaCyc:UDP-alpha-D-glucose biosynthesis
Organism: Arabidopsis thaliana
3 reactions and 4 genes.

reaction | equation | compartment | EC | gene rule | PMID
PGM_h: Phosphoglucomutase | beta-D-glucose 6-phosphate <-> Glucose 1-phosphate | chloroplast | 5.4.2.2 | PGM3 [At1g23190] or PGM2 [At1g70730] or PGM [At5g51820] | -
R08639: alpha-D-glucose 1,6-phosphomutase | 2 H+, proton + Glucose 1-phosphate <-> D-Glucose 6-phosphate | chloroplast | 5.4.2.2 | PGM [At5g51820] | -
UGPase_h: UDPG pyrophosphorylase | Uridine triphosphate + H+, proton + Glucose 1-phosphate <-> Diphosphate, Pyrophosphate + UDP-Glucose | chloroplast | 2.7.7.9 | UGP3 [At3g56040] | -

Genes: PGM, PGM3, PGM2, UGP3